A KEGG organism pathway
Organism: Enterococcus faecium Aus0004 (Prokaryotes > Bacteria > Bacilli > Enterococcus)
Genes are placed on KEGG's reference pathway by orthology. The organism may not use every step.

Reaction sequence 1
1. Ascorbate => L-Ascorbate 6-phosphate. Protein N(pi)-phospho-L-histidine + Ascorbate <=> Protein histidine + L-Ascorbate 6-phosphate (R07671, EC 2.7.1.194). Catalysed by ascorbate PTS system EIIA or EIIAB component: EFAU004_01272; ascorbate PTS system EIIB component: EFAU004_00938, EFAU004_00355, EFAU004_01270; ascorbate PTS system EIIC component: EFAU004_00939, EFAU004_00356, EFAU004_01271.
2. L-Ascorbate 6-phosphate => 3-Dehydro-L-gulonate 6-phosphate. L-Ascorbate 6-phosphate + H2O <=> 3-Dehydro-L-gulonate 6-phosphate (R07677, EC 3.1.1.-). Catalysed by L-ascorbate 6-phosphate lactonase: ulaG (EFAU004_01273).
3. 3-Dehydro-L-gulonate 6-phosphate => L-Xylulose 5-phosphate. 3-Dehydro-L-gulonate 6-phosphate + H+ <=> L-Xylulose 5-phosphate + CO2 (R07125, EC 4.1.1.85). Catalysed by 3-dehydro-L-gulonate-6-phosphate decarboxylase: EFAU004_01269.
4. L-Xylulose 5-phosphate => L-Ribulose 5-phosphate. L-Ribulose 5-phosphate <=> L-Xylulose 5-phosphate (R03244, EC 5.1.3.22). Catalysed by L-ribulose-5-phosphate 3-epimerase: EFAU004_01268, EFAU004_02550.
5. L-Ribulose 5-phosphate <=> D-Xylulose 5-phosphate (R05850, EC 5.1.3.4). Catalysed by L-ribulose-5-phosphate 4-epimerase: EFAU004_02340, EFAU004_01267.

The pathway described above: Ascorbate and aldarate metabolism - Enterococcus faecium Aus0004
KEGG pathway efc00053
Class: Metabolism > Carbohydrate metabolism

Modules complete in this genome
  Ascorbate degradation, ascorbate => D-xylulose-5P (M00550)
